Aromatic Compounds Degradation, Gallic acid Metabolism in Sinorhizobium meliloti 1021
Subsystem of Smeli (uditakankananonononono/mega27-02-virtual-cell), a genome-scale metabolic model of Sinorhizobium meliloti 1021. It holds 4 reactions and 3 genes.
The model file names no subsystems; reactions are grouped by the subsystem or pathway that their identifiers have in BiGG, VMH, KEGG or MetaCyc, so a group may be only a fragment of its pathway.

reaction | equation | compartment | EC | gene rule | PMID
Gallic acid dioxygenase | Gallic acid + O2 → 2 H+ + 4-oxalomesaconate (keto form) | cytosol | - | - | -
4 oxalmesaconate isomerase | 4-oxalomesaconate (keto form) ⇌ 4-Carboxy-2-hydroxyhexa-2,4-dienedioate | cytosol | 5.3.3.10 | SMc00497 | -
4 oxalmesaconate hydratase | H2O + 4-Carboxy-2-hydroxyhexa-2,4-dienedioate → 4-oxalcitromalate | cytosol | 4.2.1.80 | SMc00503 | -
4 oxalcitromalate aldolase | 4-oxalcitromalate → Oxaloacetate + Pyruvate | cytosol | 4.1.3.17 | SMc00502 | -